A KEGG organism pathway
Organism: Campylobacter jejuni subsp. jejuni YH001 (Prokaryotes > Bacteria > Campylobacterota > Campylobacter)
The steps and any description are KEGG's general ones. This genome's genes are matched to them by orthology.

## Genes
* fliE (QZ67_00536): flagellar hook-basal body complex protein FliE [K02408]
* fliF (QZ67_00318): flagellar basal-body MS-ring/collar protein FliF [K02409]
* fliG (QZ67_00319): flagellar motor switch protein FliG [K02410]
* fliH (QZ67_00320): flagellar assembly protein FliH [K02411]
* fliI (QZ67_00212): flagellar protein export ATPase FliI [K02412; EC 7.4.2.8]
* fliK (QZ67_00046): flagellar hook-length control protein FliK [K02414]
* fliL (QZ67_01543): flagellar basal body-associated protein FliL [K02415]
* fliM (QZ67_00067): flagellar motor switch protein FliM [K02416]
* fliY (QZ67_00066): flagellar motor switch protein FliY [K02417]
* fliN (QZ67_00354): flagellar motor switch protein FliN [K02417]
* fliP (QZ67_00886): flagellar type III secretion system pore protein FliP [K02419]
* fliQ (QZ67_01810): flagellar biosynthesis protein FliQ [K02420]
* fliR (QZ67_01254): flagellar biosynthetic protein FliR [K02421]
* flhA (QZ67_00945): flagellar biosynthesis protein FlhA [K02400]
* flhB (QZ67_00336): flagellar biosynthesis protein FlhB [K02401]
* flgA (QZ67_00835): flagellar basal body P-ring formation chaperone FlgA [K02386]
* flgB (QZ67_00538): flagellar basal body rod protein FlgB [K02387]
* flgC (QZ67_00537): flagellar basal body rod protein FlgC [K02388]
* flgD (QZ67_00047): flagellar basal body rod modification protein [K02389]
* flgE (QZ67_00048): flagellar hook protein FlgE [K02390]
* flgE (QZ67_01868): flagellar hook protein FlgE [K02390]
* QZ67_00710: flagellar hook-basal body protein [K02391]
* flgG (QZ67_00711): flagellar basal-body rod protein FlgG [K02392]
* flgH (QZ67_00700): flagellar basal body L-ring protein FlgH [K02393]
* flgI (QZ67_01593): flagellar basal body P-ring protein FlgI [K02394]
* QZ67_01594: hypothetical protein [K02395]
* flgK (QZ67_01597): flagellar hook-associated protein FlgK [K02396]
* flgL (QZ67_00950): flagellar hook-associated protein FlgL [K02397]
* flgP (QZ67_01099): flagellar assembly lipoprotein FlgP [K09860]
* flgQ (QZ67_01098): flagellar assembly protein FlgQ [K24346]
* flaC (QZ67_00733): flagellin C [K02406]
* QZ67_01473: flagellin A [K02406]
* QZ67_01474: flagellin [K02406]
* fliD (QZ67_00558): flagellar filament capping protein FliD [K02407]
* fliS (QZ67_00559): flagellar export chaperone FliS [K02422]
* motA (QZ67_00338): flagellar motor stator protein MotA [K02556]
* motB (QZ67_00337): flagellar motor protein MotB [K02557]
* rpoD (QZ67_01073): RNA polymerase sigma factor RpoD [K03086]
* rpoN (QZ67_00683): RNA polymerase factor sigma-54 [K03092]
* fliA (QZ67_00068): RNA polymerase sigma factor FliA [K02405]

This pathway is Flagellar assembly - Campylobacter jejuni subsp. jejuni YH001.
KEGG pathway cjy02040
Class: Cellular Processes > Cell motility
